One subsystem of iCZ946 (ecunha1996/model_analysis), a genome-scale metabolic model of an organism or community that the file does not name: 12 reactions and 9 genes.

- Malonyl-CoA + Palmitoyl-CoA (n-C16:0CoA) -> 3-Oxooctadecanoyl-CoA + CO2 + CoA in the cytoplasm. 3-oxoacyl-CoA synthase (18:0) (EC 2.3.1.-), encoded by genemark_Scaffold_898-abinit-gene-0.1.
- 3-Oxooctadecanoyl-CoA + H+ + NADPH -> 3-Hydroxyoctadecanoyl-CoA + NADP+ in the cytoplasm. 3-oxoacyl-CoA reductase (18:0) (EC 1.1.1.-, 1.1.1.100), encoded by maker_Scaffold_945-augustus-gene-0.41.
- 3-Hydroxyoctadecanoyl-CoA -> H2O + (2E)-Octadecenoyl-CoA in the cytoplasm. 3-hydroxyacyl-CoA dehydratase (18:1(2E)) (EC 4.2.1.-), encoded by maker_Scaffold_435-augustus-gene-0.165.
- H+ + NADPH + (2E)-Octadecenoyl-CoA -> NADP+ + Stearoyl-CoA (n-C18:0CoA) in the cytoplasm. trans-2-enoyl-CoA reductase (18:0) (NADPH) (EC 1.3.1.-, 1.3.1.38), encoded by maker_Scaffold_208-augustus-gene-0.138.
- 2 Ferrocytochrome b5 + 2 H+ + O2 + Stearoyl-CoA (n-C18:0CoA) -> 2 Ferricytochrome b5 + 2 H2O + (9Z)-octadecenoyl-coa in the cytoplasm. stearoyl-CoA delta9-desaturase (EC 1.14.19.1), encoded by maker_Scaffold_875-augustus-gene-0.215.
- H2O + (9Z)-octadecenoyl-coa -> CoA + H+ + octadecenoate (18:1(9Z)) in the cytoplasm. fatty-acyl-CoA hydrolase (18:1(9Z)) (EC 3.1.2.2), encoded by (maker_Scaffold_1174-snap-gene-0.56) or (augustus_masked_Scaffold_1174-abinit-gene-0.2).
- H2O + Stearoyl-CoA (n-C18:0CoA) -> CoA + H+ + octadecanoate (n-C18:0) in the cytoplasm. stearoyl-CoA hydrolase (EC 3.1.2.2), encoded by (maker_Scaffold_1174-snap-gene-0.56) or (augustus_masked_Scaffold_1174-abinit-gene-0.2).
- H2O + Palmitoyl-CoA (n-C16:0CoA) -> CoA + H+ + Hexadecanoate (n-C16:0) in the cytoplasm. palmitoyl-CoA hydrolase (16:0) (EC 3.1.2.2), encoded by (maker_Scaffold_1174-snap-gene-0.56) or (augustus_masked_Scaffold_1174-abinit-gene-0.2).
- H2O + linoleic coenzyme A -> CoA + H+ + linoleic acid (all cis C18:2) n-6 in the cytoplasm. linoleoyl-CoA hydrolase (18:2(9Z,12Z)) (EC 3.1.2.2), encoded by (maker_Scaffold_1174-snap-gene-0.56) or (augustus_masked_Scaffold_1174-abinit-gene-0.2).
- H2O + alpha-Linolenoyl-CoA -> CoA + H+ + alpha-Linolenic acid, C18:3, n-3 in the cytoplasm. alpha-Linolenoyl-CoA hydrolase (18:3(9Z,12Z,15Z)) (EC 3.1.2.2), encoded by (maker_Scaffold_1174-snap-gene-0.56) or (augustus_masked_Scaffold_1174-abinit-gene-0.2).
- H+ + linoleic coenzyme A + NADH + O2 -> 2 H2O + gamma-linolenoyl-CoA + NAD+ in the cytoplasm. Linoleoyl-CoA, hydrogen-donor:oxygen oxidoreductase (EC 1.14.19.3), encoded by (maker_Scaffold_1346-augustus-gene-0.80) or (maker_Scaffold_978-augustus-gene-0.11).
- H2O + gamma-linolenoyl-CoA -> CoA + H+ + gamma-linolenic acid in the cytoplasm. gamma-Linolenoyl-CoA hydrolase (18:3(6Z,9Z,12Z)) (EC 3.1.2.2), encoded by maker_Scaffold_1174-snap-gene-0.56.

Genes: maker_Scaffold_945-augustus-gene-0.41, genemark_Scaffold_898-abinit-gene-0.1, maker_Scaffold_875-augustus-gene-0.215, maker_Scaffold_435-augustus-gene-0.165, maker_Scaffold_208-augustus-gene-0.138, maker_Scaffold_1174-snap-gene-0.56, augustus_masked_Scaffold_1174-abinit-gene-0.2, maker_Scaffold_1346-augustus-gene-0.80, maker_Scaffold_978-augustus-gene-0.11

Subsystem: Biosynthesis of unsaturated fatty acids